# Biosynthesis of cofactors - Sulfolobus acidocaldarius Ron12/I
KEGG pathway sacr01240
Organism: Sulfolobus acidocaldarius Ron12/I (Prokaryotes > Archaea > Thermoproteota > Sulfolobus)
Derived from the reference map by orthology, which does not show that the pathway is active here.
Only part of this genome's gene assignments is listed here.
Class: Pathway map

Pyrimidine ribonucleotide biosynthesis, UMP => UDP/UTP,CDP/CTP (module M00052, complete in this genome)
1) UMP <=> UDP. ATP + UMP <=> ADP + UDP (R00158, EC 2.7.4.22). Catalysed by uridylate kinase: pyrH (SacRon12I_06365).
2) UDP <=> UTP. ATP + UDP <=> ADP + UTP (R00156, EC 2.7.4.6). Catalysed by nucleoside-diphosphate kinase: ndk (SacRon12I_03350).
3) UTP => CTP. ATP + UTP + Ammonia <=> ADP + Orthophosphate + CTP (R00571, EC 6.3.4.2). Catalysed by CTP synthase: pyrG (SacRon12I_03875). Alternatively: ATP + UTP + L-Glutamine + H2O <=> ADP + Orthophosphate + CTP + L-Glutamate (R00573, EC 6.3.4.2). Catalysed by CTP synthase: pyrG.
4) CTP <=> CDP. ATP + CDP <=> ADP + CTP (R00570, EC 2.7.4.6). Catalysed by nucleoside-diphosphate kinase: ndk.

Adenine ribonucleotide biosynthesis, IMP => ADP,ATP (module M00049, complete in this genome)
1) IMP => N6-(1,2-Dicarboxyethyl)-AMP. GTP + IMP + L-Aspartate <=> GDP + Orthophosphate + N6-(1,2-Dicarboxyethyl)-AMP (R01135, EC 6.3.4.4). Catalysed by adenylosuccinate synthase: SacRon12I_03410.
2) N6-(1,2-Dicarboxyethyl)-AMP => AMP. N6-(1,2-Dicarboxyethyl)-AMP <=> Fumarate + AMP (R01083, EC 4.3.2.2). Catalysed by adenylosuccinate lyase: SacRon12I_03395.
3) AMP => ADP. ATP + AMP <=> 2 ADP (R00127, EC 2.7.4.3). Catalysed by adenylate kinase: SacRon12I_02770; adenylate kinase: SacRon12I_02170.
4) ADP => ATP. ATP + NDP <=> ADP + Nucleoside triphosphate (R00331, EC 2.7.4.6). Catalysed by nucleoside-diphosphate kinase: ndk.

De novo pyrimidine biosynthesis, glutamine (+ PRPP) => UMP (module M00051, partly present)
1) L-Glutamine => Carbamoyl phosphate. 2 ATP + L-Glutamine + HCO3- + H2O <=> 2 ADP + Orthophosphate + L-Glutamate + Carbamoyl phosphate (R00575, EC 6.3.5.5). Catalysed by carbamoyl-phosphate synthase large subunit: carB (SacRon12I_07875); carbamoyl-phosphate synthase small subunit: SacRon12I_07870.
2) Carbamoyl phosphate => N-Carbamoyl-L-aspartate. Carbamoyl phosphate + L-Aspartate <=> Orthophosphate + N-Carbamoyl-L-aspartate (R01397, EC 2.1.3.2). Catalysed by aspartate carbamoyltransferase catalytic subunit: pyrB (SacRon12I_07755); aspartate carbamoyltransferase regulatory subunit: SacRon12I_07750.
3) N-Carbamoyl-L-aspartate => (S)-Dihydroorotate. (S)-Dihydroorotate + H2O <=> N-Carbamoyl-L-aspartate (R01993, EC 3.5.2.3). Catalysed by dihydroorotase: pyrC (SacRon12I_07740).
4) (S)-Dihydroorotate => Orotate. (S)-Dihydroorotate + Fumarate <=> Orotate + Succinate (R01867, EC 1.3.98.1). Catalysed by dihydroorotate dehydrogenase (fumarate): SacRon12I_07735.
5) Orotate + 5-Phospho-alpha-D-ribose 1-diphosphate => Orotidine 5'-phosphate. Orotidine 5'-phosphate + Diphosphate <=> Orotate + 5-Phospho-alpha-D-ribose 1-diphosphate (R01870, EC 2.4.2.10). Catalysed by orotate phosphoribosyltransferase: pyrE (SacRon12I_07760).
6) Orotidine 5'-phosphate => UMP. Reaction R00965.

Further reactions
Uroporphyrinogen III => Precorrin 2. 2 S-Adenosyl-L-methionine + Uroporphyrinogen III <=> 2 S-Adenosyl-L-homocysteine + Precorrin 2 (R03194, EC 2.1.1.107). Catalysed by uroporphyrin-III C-methyltransferase: SacRon12I_04420.
Cobalt-precorrin 4 => Cobalt-precorrin 5A. Cobalt-precorrin 4 + S-Adenosyl-L-methionine <=> Cobalt-precorrin 5A + S-Adenosyl-L-homocysteine (R05810, EC 2.1.1.271). Catalysed by precorrin-4/cobalt-precorrin-4 C11-methyltransferase: SacRon12I_01935.
Cobalt-precorrin 5A => Cobalt-precorrin 5B. Cobalt-precorrin 5A + H2O <=> Cobalt-precorrin 5B + Acetaldehyde (R07772, EC 3.7.1.12). Catalysed by cobalt-precorrin 5A hydrolase: SacRon12I_11575.
Cobalt-precorrin 5B => Cobalt-precorrin 6. Cobalt-precorrin 5B + S-Adenosyl-L-methionine <=> Cobalt-precorrin 6 + S-Adenosyl-L-homocysteine (R07773, EC 2.1.1.195). Catalysed by cobalt-precorrin-5B (C1)-methyltransferase: cbiD (SacRon12I_01950).
Cobalt-dihydro-precorrin 6 => Cobalt-precorrin 7. Cobalt-dihydro-precorrin 6 + S-Adenosyl-L-methionine <=> Cobalt-precorrin 7 + S-Adenosyl-L-homocysteine + CO2 (R07774, EC 2.1.1.196). Catalysed by cobalt-precorrin-6B (C15)-methyltransferase: cbiT (SacRon12I_01945).
Precorrin 4 => Precorrin 5. S-Adenosyl-L-methionine + Precorrin 4 <=> S-Adenosyl-L-homocysteine + Precorrin 5 (R05181, EC 2.1.1.133). Catalysed by precorrin-4/cobalt-precorrin-4 C11-methyltransferase: SacRon12I_01935.
L-Glutamate => L-Glutamyl-tRNA(Glu). tRNA(Glu) + L-Glutamate + ATP <=> L-Glutamyl-tRNA(Glu) + Diphosphate + AMP (R05578, EC 6.1.1.17). Catalysed by glutamyl-tRNA synthetase: gltX (SacRon12I_07385).
L-Glutamyl-tRNA(Glu) => (S)-4-Amino-5-oxopentanoate. L-Glutamyl-tRNA(Glu) + NADPH + H+ <=> (S)-4-Amino-5-oxopentanoate + tRNA(Glu) + NADP+ (R04109, EC 1.2.1.70). Catalysed by glutamyl-tRNA reductase: hemA (SacRon12I_03755).
Porphobilinogen => Hydroxymethylbilane. 4 Porphobilinogen + H2O <=> Hydroxymethylbilane + 4 Ammonia (R00084, EC 2.5.1.61). Catalysed by hydroxymethylbilane synthase: hemC (SacRon12I_03770).
3-Ketoglutaryl-[acp] methyl ester => 3-Hydroxyglutaryl-[acp] methyl ester. 3-Ketoglutaryl-[acp] methyl ester + NADPH + H+ <=> 3-Hydroxyglutaryl-[acp] methyl ester + NADP+ (R10116, EC 1.1.1.100). Catalysed by 3-oxoacyl-[acyl-carrier protein] reductase: fabG (SacRon12I_05360).
3-Ketopimeloyl-[acp] methyl ester => 3-Hydroxypimeloyl-[acp] methyl ester. 3-Ketopimeloyl-[acp] methyl ester + NADPH + H+ <=> 3-Hydroxypimeloyl-[acp] methyl ester + NADP+ (R10120, EC 1.1.1.100). Catalysed by 3-oxoacyl-[acyl-carrier protein] reductase: fabG.
5-Amino-6-(1-D-ribitylamino)uracil + L-3,4-Dihydroxybutan-2-one 4-phosphate => 6,7-Dimethyl-8-(D-ribityl)lumazine. 5-Amino-6-(1-D-ribitylamino)uracil + L-3,4-Dihydroxybutan-2-one 4-phosphate <=> 6,7-Dimethyl-8-(D-ribityl)lumazine + 2 H2O + Orthophosphate (R04457, EC 2.5.1.78). Catalysed by 6,7-dimethyl-8-ribityllumazine synthase: ribH (SacRon12I_03965).
Adenylyl-[sulfur-carrier protein] => Thiocarboxy-[sulfur-carrier protein]. [Enzyme]-S-sulfanylcysteine + Adenylyl-[sulfur-carrier protein] + Reduced acceptor <=> AMP + Thiocarboxy-[sulfur-carrier protein] + [Enzyme]-cysteine + Acceptor (R07461, EC 2.8.1.4). Catalysed by tRNA uracil 4-sulfurtransferase: SacRon12I_11630.
Aminoimidazole ribotide => 4-Amino-2-methyl-5-(phosphooxymethyl)pyrimidine. Aminoimidazole ribotide + S-Adenosyl-L-methionine <=> 4-Amino-2-methyl-5-(phosphooxymethyl)pyrimidine + 5'-Deoxyadenosine + L-Methionine + Formate + CO (R03472, EC 4.1.99.17). Catalysed by phosphomethylpyrimidine synthase: SacRon12I_00650.
4-Hydroxybenzoate + all-trans-Polyprenyl diphosphate => 4-Hydroxy-3-polyprenylbenzoate. all-trans-Polyprenyl diphosphate + 4-Hydroxybenzoate <=> 4-Hydroxy-3-polyprenylbenzoate + Diphosphate (R05000, EC 2.5.1.39). Catalysed by 4-hydroxybenzoate polyprenyltransferase: ubiA (SacRon12I_11595).
Cob(II)yrinate a,c diamide => Adenosyl cobyrinate a,c diamide. 2 ATP + 2 Cob(II)yrinate a,c diamide + [Reduced NADPH---hemoprotein reductase] <=> 2 Triphosphate + 2 Adenosyl cobyrinate a,c diamide + [Oxidized NADPH---hemoprotein reductase] (R12184, EC 2.5.1.17). Catalysed by cob(I)alamin adenosyltransferase: SacRon12I_07630, SacRon12I_11795.
Adenosine-GDP-cobinamide + alpha-Ribazole => Cobamide coenzyme. Cobamide coenzyme + GMP <=> Adenosine-GDP-cobinamide + alpha-Ribazole (R05223, EC 2.7.8.26). Catalysed by adenosylcobinamide-GDP ribazoletransferase: SacRon12I_02025.
Quinolinate => Nicotinate D-ribonucleotide. Nicotinate D-ribonucleotide + Diphosphate + CO2 <=> Quinolinate + 5-Phospho-alpha-D-ribose 1-diphosphate (R03348, EC 2.4.2.19). Catalysed by nicotinate-nucleotide pyrophosphorylase (carboxylating): SacRon12I_02665.
3-Methyl-2-oxobutanoic acid => 2-Dehydropantoate. 5,10-Methylenetetrahydrofolate + 3-Methyl-2-oxobutanoic acid + H2O <=> Tetrahydrofolate + 2-Dehydropantoate (R01226, EC 2.1.2.11). Catalysed by 3-methyl-2-oxobutanoate hydroxymethyltransferase: panB (SacRon12I_04590).
D-4'-Phosphopantothenate => (R)-4'-Phosphopantothenoyl-L-cysteine. CTP + D-4'-Phosphopantothenate + L-Cysteine <=> CMP + Diphosphate + (R)-4'-Phosphopantothenoyl-L-cysteine (R04231, EC 6.3.2.5). Catalysed by phosphopantothenoylcysteine decarboxylase / phosphopantothenate---cysteine ligase: SacRon12I_02240.
(R)-4'-Phosphopantothenoyl-L-cysteine => Pantetheine 4'-phosphate. (R)-4'-Phosphopantothenoyl-L-cysteine <=> Pantetheine 4'-phosphate + CO2 (R03269, EC 4.1.1.36). Catalysed by phosphopantothenoylcysteine decarboxylase / phosphopantothenate---cysteine ligase: SacRon12I_02240.
L-Aspartate => Iminoaspartate. L-Aspartate + Oxygen <=> Iminoaspartate + Hydrogen peroxide (R00481, EC 1.4.3.16). Catalysed by L-aspartate oxidase: SacRon12I_02675.
(8S)-3',8-Cyclo-7,8-dihydroguanosine 5'-triphosphate => Precursor Z. (8S)-3',8-Cyclo-7,8-dihydroguanosine 5'-triphosphate + H2O <=> Precursor Z + Diphosphate (R11372, EC 4.6.1.17). Catalysed by cyclic pyranopterin monophosphate synthase: SacRon12I_04375.
3-Aminopropanal => beta-Alanine. 3-Aminopropanal + NAD+ + H2O <=> beta-Alanine + NADH + H+ (R00904, EC 1.2.1.3). Catalysed by aldehyde dehydrogenase (NAD+): SacRon12I_09100.
Tetrahydrofolate => 5,10-Methylenetetrahydrofolate. 5,10-Methylenetetrahydrofolate + Glycine + H2O <=> Tetrahydrofolate + L-Serine (R00945, EC 2.1.2.1). Catalysed by glycine hydroxymethyltransferase: glyA (SacRon12I_06615).
D-Ribose 5-phosphate + D-Glyceraldehyde 3-phosphate + L-Glutamine => Pyridoxal phosphate. D-Ribose 5-phosphate + D-Glyceraldehyde 3-phosphate + L-Glutamine <=> Pyridoxal phosphate + L-Glutamate + 3 H2O + Orthophosphate (R10089, EC 4.3.3.6). Catalysed by pyridoxal 5'-phosphate synthase pdxT subunit: SacRon12I_07555.
Heme => Heme O. Heme + H2O + trans,trans-Farnesyl diphosphate <=> Heme O + Diphosphate (R07411, EC 2.5.1.141). Catalysed by heme o synthase: ubiA (SacRon12I_07945).
GTP => 7,8-Dihydroneopterin 3'-triphosphate. GTP + H2O <=> 7,8-Dihydroneopterin 3'-triphosphate + Formate (R00424, EC 3.5.4.16). Catalysed by GTP cyclohydrolase IA: folE (SacRon12I_07185).
Thiamine => 5-(2-Hydroxyethyl)-4-methylthiazole + 4-Amino-5-hydroxymethyl-2-methylpyrimidine. Thiamine + H2O <=> 4-Amino-5-hydroxymethyl-2-methylpyrimidine + 5-(2-Hydroxyethyl)-4-methylthiazole + H+ (R02133, EC 3.5.99.2). Catalysed by thiaminase (transcriptional activator TenA): SacRon12I_05995.
Enzyme N6-(dihydrolipoyl)lysine <=> Enzyme N6-(lipoyl)lysine. Enzyme N6-(dihydrolipoyl)lysine + NAD+ <=> Enzyme N6-(lipoyl)lysine + NADH + H+ (R07618, EC 1.8.1.4). Catalysed by dihydrolipoyl dehydrogenase: SacRon12I_00645, SacRon12I_01660.
Nicotinate => Nicotinate D-ribonucleotide. Nicotinate D-ribonucleotide + Diphosphate + ADP + Orthophosphate <=> Nicotinate + 5-Phospho-alpha-D-ribose 1-diphosphate + ATP + H2O + H+ (R01724, EC 6.3.4.21). Catalysed by nicotinate phosphoribosyltransferase: SacRon12I_07130.
Cob(I)alamin => Cobamide coenzyme. ATP + Cob(I)alamin <=> Triphosphate + Cobamide coenzyme (R01492, EC 2.5.1.17). Catalysed by cob(I)alamin adenosyltransferase: SacRon12I_07630, SacRon12I_11795.
Octanoic acid => [Lipoyl-carrier protein E2]-N6-octanoyl-L-lysine. ATP + Octanoic acid + Lipoyl-carrier protein E2 <=> [Lipoyl-carrier protein E2]-N6-octanoyl-L-lysine + AMP + Diphosphate (R12429, EC 6.3.1.20). Catalysed by lipoate---protein ligase: SacRon12I_01505, SacRon12I_01520, SacRon12I_01695, SacRon12I_01720.

Modules complete in this genome
Adenine ribonucleotide biosynthesis, IMP => ADP,ATP (M00049)
Pyrimidine ribonucleotide biosynthesis, UMP => UDP/UTP,CDP/CTP (M00052)
Thiamine biosynthesis, archaea, AIR (+ NAD+) => TMP/TPP (M00896)
